Xylan Metabolism in Blautia obeum 2789STDY5608838
Subsystem of EMBL GEMs Blautia obeum 2789STDY5608838, a genome-scale metabolic model of Blautia obeum 2789STDY5608838. It holds 4 reactions and 2 genes.
The model file names no subsystems; reactions are grouped by the subsystem or pathway that their identifiers have in BiGG, VMH, KEGG or MetaCyc, so a group may be only a fragment of its pathway.

1. Alpha-glucuronidase, de-branching xylan
   H2O + Xylan (4 backbone units, 1 glcur side chain) <=> D-Glucuronate + Xylotetraose  (cytosol)

2. Exo-xylosidase
   3 H2O + Xylotetraose <=> 4 D-Xylose  (cytosol)
   Genes: WP_055053520.1 or WP_055053847.1

3. Exo-xylosidase
   2 H2O + Xylotriose <=> 3 D-Xylose  (cytosol)
   Genes: WP_055053520.1 or WP_055053847.1

4. Exo-xylosidase
   H2O + Xylobiose <=> 2 D-Xylose  (cytosol)
   Genes: WP_055053520.1 or WP_055053847.1

Genes: WP_055053520.1, WP_055053847.1